bin_007 (David-Lee86/min-com-choc): methylerythritol phosphate pathway II
Organism: an organism or community that the file does not name
9 reactions and 10 genes.

- H+ + pyruvate + D-glyceraldehyde 3-phosphate => 1-deoxy-D-xylulose 5-phosphate + CO2 in the cytosol. 1-Deoxy-D-xylulose-5-phosphate pyruvate-lyase (carboxylating), encoded by bin_007_contig26_115287_117182_-.
- 1-deoxy-D-xylulose 5-phosphate + NADPH + H+ => 2-C-methyl-D-erythritol 4-phosphate + NADP+ in the cytosol. 1-Deoxy-D-xylulose-5-phosphate isomeroreductase, encoded by bin_007_contig27_293867_294343_+.
- H+ + 2-C-methyl-D-erythritol 4-phosphate + CTP => 4-(cytidine 5'-diphospho)-2-C-methyl-D-erythritol + diphosphate in the cytosol. 2-C-methyl-D-erythritol 4-phosphate cytidylyltransferase, encoded by (bin_007_contig7_9047_9793_-) or (bin_007_contig14_380387_381133_+) or (bin_007_contig30_168346_169038_+).
- 4-(cytidine 5'-diphospho)-2-C-methyl-D-erythritol + ATP => H+ + 2-phospho-4-(cytidine 5'-diphospho)-2-C-methyl-D-erythritol + ADP in the cytosol. ATP: 4-(Cytidine 5'-diphospho)-2-C-methyl-D-erythritol, encoded by bin_007_contig9_7025_8347_-.
- 2-phospho-4-(cytidine 5'-diphospho)-2-C-methyl-D-erythritol => 2-C-methyl-D-erythritol-2,4-cyclodiphosphate + CMP in the cytosol. 2-Phospho-4-(cytidine 5'-diphospho)-2-C-methyl-D-erythritol, encoded by bin_007_contig30_169181_169690_+.
- 2-C-methyl-D-erythritol-2,4-cyclodiphosphate + 2 a reduced ferredoxin [iron-sulfur] cluster + H+ => (E)-4-hydroxy-3-methylbut-2-en-1-yl diphosphate + 2 an oxidized ferredoxin [iron-sulfur] cluster + H2O in the cytosol. (E)-4-hydroxy-3-methylbut-2-en-1-yl-diphosphate:oxidized ferredoxin oxidoreductase, encoded by bin_007_contig27_152367_153632_-.
- (E)-4-hydroxy-3-methylbut-2-en-1-yl diphosphate + 2 a reduced ferredoxin [iron-sulfur] cluster + 2 H+ => prenyl diphosphate + 2 an oxidized ferredoxin [iron-sulfur] cluster + H2O in the cytosol. dimethyallyl diphosphate:NADP+ oxidoreductase, encoded by bin_007_contig11_90_1085_-.
- 3-methylbut-3-en-1-yl diphosphate <=> prenyl diphosphate in the cytosol. Isopentenyl-diphosphate delta3-delta2-isomerase, encoded by bin_007_contig5_441130_441783_-.
- (E)-4-hydroxy-3-methylbut-2-en-1-yl diphosphate + 2 a reduced ferredoxin [iron-sulfur] cluster + 2 H+ => 3-methylbut-3-en-1-yl diphosphate + 2 an oxidized ferredoxin [iron-sulfur] cluster + H2O in the cytosol. isopentenyl-diphosphate:NAD(P)+ oxidoreductase, encoded by bin_007_contig11_90_1085_-.